Cardiolipin Biosynthesis CL(i-16:0/17:0/23:0/i-24:0) (SMP0317990, PW323658)

Organism: Mus musculus
Category: Metabolite Pathway / Metabolic
Propagated by homology from PW239648

Description:
Cardiolipin (CL) is an important component of the inner mitochondrial membrane where it constitutes about 20% of the total lipid composition. It is essential for the optimal function of numerous enzymes that are involved in mitochondrial energy metabolism (Wikipedia). Cardiolipin biosynthesis occurs mainly in the mitochondria, but there also exists an alternative synthesis route for CDP-diacylglycerol that takes place in the endoplasmic reticulum. This second route may supplement this pathway. All membrane-localized enzymes are coloured dark green in the image. First, dihydroxyacetone phosphate (or glycerone phosphate) from glycolysis is used by the cytosolic enzyme glycerol-3-phosphate dehydrogenase [NAD(+)] to synthesize sn-glycerol 3-phosphate. Second, the mitochondrial outer membrane enzyme glycerol-3-phosphate acyltransferase esterifies an acyl-group to the sn-1 position of sn-glycerol 3-phosphate to form 1-acyl-sn-glycerol 3-phosphate (lysophosphatidic acid or LPA). Third, the enzyme 1-acyl-sn-glycerol-3-phosphate acyltransferase converts LPA into phosphatidic acid (PA or 1,2-diacyl-sn-glycerol 3-phosphate) by esterifying an acyl-group to the sn-2 position of the glycerol backbone. PA is then transferred to the inner mitochondrial membrane to continue cardiolipin synthesis. Fourth, magnesium-dependent phosphatidate cytidylyltransferase catalyzes the conversion of PA into CDP-diacylglycerol. Fifth, CDP-diacylglycerol--glycerol-3-phosphate 3-phosphatidyltransferase synthesizes phosphatidylglycerophosphate (PGP). Sixth, phosphatidylglycerophosphatase and protein-tyrosine phosphatase dephosphorylates PGP to form phosphatidylglycerol (PG). Last, cardiolipin synthase catalyzes the synthesis of cardiolipin by transferring a phosphatidyl group from a second CDP-diacylglycerol to PG. It requires a divalent metal cation cofactor.

Reactions among these elements:
1. Dihydroxyacetone phosphate + NADH => Glycerol 3-phosphate + NAD; catalyst: Glycerol-3-phosphate dehydrogenase [NAD(+)], cytoplasmic (Gpd1)

Proteins:
Glycerol-3-phosphate dehydrogenase [NAD(+)], cytoplasmic (Gpd1, P13707); Glycerol-3-phosphate dehydrogenase [NAD(+)], cytoplasmic (Gpd1, Q5DTS5); 1-Acyl-sn-glycerol-3-phosphate acyltransferase epsilon (Agpat5, Q9D1E8); 1-acyl-sn-glycerol-3-phosphate acyltransferase epsilon (Agpat5, Q8CGN6); Phosphatidate cytidylyltransferase 2 (Cds2, Q99L43); Phosphatidate cytidylyltransferase 2 (Cds2, Q6NSU1); CDP-diacylglycerol--glycerol-3-phosphate 3-phosphatidyltransferase, mitochondrial (Pgs1, Q8BHF7); CDP-diacylglycerol--glycerol-3-phosphate 3-phosphatidyltransferase, mitochondrial (Pgs1, Q8R4R7); Phosphatidylglycerophosphatase and protein-tyrosine phosphatase 1 (Ptpmt1, Q66GT5); Phosphatidylglycerophosphatase and protein-tyrosine phosphatase 1 (Ptpmt1, Q9D622); Glycerol-3-phosphate acyltransferase; Cardiolipin synthase

Genes in the diagram:
Gpam, Crls1

Metabolites:
Coenzyme A; Cytidine monophosphate; Cytidine triphosphate; Dihydroxyacetone phosphate; Glycerol 3-phosphate; Heptadecanoyl-CoA; Hydrogen Ion; Isohexadecanoyl-CoA; NAD; NADH; PG(16:0/16:0); Phosphate; Pyrophosphate; Water

References:
PMID 3027100, PMID 3755721, PMID 3015943, PMID 1721057, PMID 16682971, PMID 16141072